Histidine metabolism in Clostridium sp. CAG:217
Subsystem of 1262779.0 (lanl/friendlyNets), a genome-scale metabolic model of Clostridium sp. CAG:217. It holds 10 reactions and 11 genes.
The model file names no subsystems; reactions are grouped by the subsystem or pathway that their identifiers have in BiGG, VMH, KEGG or MetaCyc, so a group may be only a fragment of its pathway.

1. 5-Amino-2-oxopentanoate:2-oxoglutarate aminotransferase (rxn02320_c0), EC 2.6.1.9
   2-Oxoglutarate + L-histidinol-phosphate <=> imidazole acetol-phosphate + L-Glutamate  (cytosol)
   Genes: CDB51697.1

2. 1-(5-phospho-D-ribosyl)-ATP:diphosphate phospho-alpha-D-ribosyl-transferase (rxn00789_c0), EC 2.4.2.17
   ATP + PRPP => Phosphoribosyl-ATP + PPi + H+  (cytosol)
   Genes: CDB51006.1

3. Phosphoribosyl-ATP pyrophosphohydrolase (rxn02834_c0), EC 3.6.1.31
   H2O + Phosphoribosyl-ATP => PPi + 2 H+ + Phosphoribosyl-AMP  (cytosol)
   Genes: CDB51001.1

4. 1-(5-phospho-D-ribosyl)-AMP 1,6-hydrolase (rxn02835_c0), EC 3.5.4.19
   Phosphoribosyl-AMP + H2O <=> phosphoribosylformiminoaicar-phosphate  (cytosol)
   Genes: CDB51002.1 or CDB51001.1

5. N-(5'-Phospho-D-ribosylformimino)-5-amino-1- (5''-phospho-D-ribosyl)-4-imidazolecarboxamide ketol-isomerase (rxn03175_c0), EC 5.3.1.16
   H+ + phosphoribosylformiminoaicar-phosphate <=> phosphoribulosylformimino-AICAR-phosphate  (cytosol)
   Genes: CDB51003.1

6. Imidazole-glycerol-3-phosphate synthase (rxn03135_c0), EC 2.4.2.-, 4.1.3.-, 4.3.2.10
   L-Glutamine + phosphoribulosylformimino-AICAR-phosphate => D-erythro-imidazol-glycerol-phosphate + L-Glutamate + 2 H+ + AICAR  (cytosol)
   Genes: CDB50904.1 or CDB50905.1

7. D-erythro-1-(Imidazol-4-yl)glycerol 3-phosphate hydro-lyase (rxn02473_c0), EC 4.2.1.19
   D-erythro-imidazol-glycerol-phosphate => H2O + imidazole acetol-phosphate  (cytosol)
   Genes: CDB51004.1

8. L-Histidinol-phosphate phosphohydrolase (rxn02160_c0), EC 3.1.3.15
   H2O + L-histidinol-phosphate => L-Histidinol + Phosphate  (cytosol)
   Genes: CDB52141.1 or CDB50877.1

9. L-Histidinol:NAD+ oxidoreductase (rxn02159_c0), EC 1.1.1.23
   NAD + L-Histidinol <=> L-Histidinal + NADH + H+  (cytosol)
   Genes: CDB51005.1

10. L-Histidinal:NAD+ oxidoreductase (rxn00863_c0), EC 1.1.1.23
   H2O + NAD + L-Histidinal => L-Histidine + NADH + 2 H+  (cytosol)
   Genes: CDB51005.1